ProkkaHalomonasModel (EnuhBlaise/Halomonas-elongata-Genome-Scale-Model): Murein Biosynthesis
Organism: an organism or community that the file does not name
11 reactions and 8 genes.
The model file names no subsystems; reactions are grouped by the subsystem or pathway that their identifiers have in BiGG, VMH, KEGG or MetaCyc, so a group may be only a fragment of its pathway.

1. Murein D,D-carboxypeptidase (murein5p3p) (periplasm) (MDDCP5pp), EC 3.4.16.4
   H2O + Two linked disacharide pentapeptide and tripeptide murein units (uncrosslinked, middle of chain) => D-Alanine + Two linked disacharide tetrapeptide and tripeptide murein units (uncrosslinked, middle of chain)  (periplasm)
   Genes: JKPJFFLP_02849 or JKPJFFLP_04980

2. Murein polymerizing transglycosylase (MPTG)
   2 Undecaprenyl-diphospho-N-acetylmuramoyl-(N-acetylglucosamine)-L-ala-D-glu-meso-2,6-diaminopimeloyl-D-ala-D-ala [cytosol] => 2 H+ [cytosol] + 2 Undecaprenyl diphosphate [cytosol] + Two linked disacharide pentapeptide murein units (uncrosslinked, middle of chain) [periplasm]
   Genes: JKPJFFLP_00259 or JKPJFFLP_01423 or JKPJFFLP_02684 or JKPJFFLP_05310

3. Murein crosslinking transpeptidase 1A:(A2pm->D-ala) (periplasm) (MCTP1App)
   Two linked disacharide pentapeptide murein units (uncrosslinked, middle of chain) => D-Alanine + Two disacharide linked murein units, pentapeptide crosslinked tetrapeptide (A2pm->D-ala) (middle of chain)  (periplasm)
   Genes: JKPJFFLP_00259 or JKPJFFLP_00817 or JKPJFFLP_02904

4. Murein D,D-carboxypeptidase (murein5px4p) (periplasm) (MDDCP1pp), EC 3.4.16.4
   H2O + Two disacharide linked murein units, pentapeptide crosslinked tetrapeptide (A2pm->D-ala) (middle of chain) => D-Alanine + Two disacharide linked murein units, tetrapeptide corsslinked tetrapeptide (A2pm->D-ala) (middle of chain)  (periplasm)
   Genes: JKPJFFLP_02849 or JKPJFFLP_04980

5. Murein crosslinking transpeptidase 1B:(A2pm->A2pm) (periplasm) (MCTP1Bpp)
   Two linked disacharide pentapeptide murein units (uncrosslinked, middle of chain) => D-Alanyl-D-alanine + Two disacharide linked murein units, pentapeptide corsslinked tripeptide (A2pm->A2pm) (middle of chain)  (periplasm)
   Genes: JKPJFFLP_00259 or JKPJFFLP_00817

6. Murein L,D-carboxypeptidase (murein5px3p) (periplasm) (MLDCP3App), EC 3.4.17.13
   H2O + Two disacharide linked murein units, pentapeptide corsslinked tripeptide (A2pm->A2pm) (middle of chain) => D-Alanyl-D-alanine + Two disacharide linked murein units, tripeptide crosslinked tripeptide (A2pm->A2pm) (middle of chain)  (periplasm)

7. Murein D,D-carboxypeptidase (murein5p5p) (periplasm) (MDDCP3pp), EC 3.4.16.4
   H2O + Two linked disacharide pentapeptide murein units (uncrosslinked, middle of chain) => D-Alanine + Two linked disacharide pentapeptide and tetrapeptide murein units (uncrosslinked, middle of chain)  (periplasm)
   Genes: JKPJFFLP_02849 or JKPJFFLP_04980

8. Murein D,D-carboxypeptidase (murein5p4p) (periplasm) (MDDCP4pp), EC 3.4.16.4
   H2O + Two linked disacharide pentapeptide and tetrapeptide murein units (uncrosslinked, middle of chain) => D-Alanine + Two linked disacharide tetrapeptide murein units (uncrosslinked, middle of chain)  (periplasm)
   Genes: JKPJFFLP_02849 or JKPJFFLP_04980

9. Murein polymerizing transglycosylase 2 (three linked units) (MPTG2)
   Undecaprenyl-diphospho-N-acetylmuramoyl-(N-acetylglucosamine)-L-ala-D-glu-meso-2,6-diaminopimeloyl-D-ala-D-ala [cytosol] + Two linked disacharide pentapeptide murein units (uncrosslinked, middle of chain) [periplasm] => H+ [cytosol] + Undecaprenyl diphosphate [cytosol] + Three linked disacharide pentapeptide murein units (uncrosslinked, middle of chain) [periplasm]
   Genes: JKPJFFLP_00259

10. Murein crosslinking transpeptidase 1A:(A2pm->D-ala) (periplasm) (MCTP2App)
   Three linked disacharide pentapeptide murein units (uncrosslinked, middle of chain) => 2 D-Alanine + Three disacharide linked murein units (pentapeptide crosslinked tetrapeptide (A2pm->D-ala) tetrapeptide corsslinked tetrapeptide (A2pm->D-ala)) (middle of chain)  (periplasm)
   Genes: JKPJFFLP_00259 or JKPJFFLP_00817 or JKPJFFLP_02904

11. Murein D,D-carboxypeptidase (murein5px4px4p) (periplasm) (MDDCP2pp), EC 3.4.16.4
   H2O + Three disacharide linked murein units (pentapeptide crosslinked tetrapeptide (A2pm->D-ala) tetrapeptide corsslinked tetrapeptide (A2pm->D-ala)) (middle of chain) => D-Alanine + Three disacharide linked murein units (tetrapeptide crosslinked tetrapeptide (A2pm->D-ala) & tetrapeptide corsslinked tetrapeptide (A2pm->D-ala)) (middle of chain)  (periplasm)
   Genes: JKPJFFLP_02849 or JKPJFFLP_04980